Ubiquinone and other terpenoid-quinone biosynthesis in Staphylococcus aureus (strain N315)
Subsystem of Path2Models BMID000000140807, a genome-scale metabolic model of Staphylococcus aureus (strain N315). It holds 13 reactions and 10 genes.
The model assigns no subsystems; reactions are grouped by the KEGG pathway of their KEGG reaction, so a group may be only a fragment of its pathway. Arrows are two-way because the pipeline did not curate directions.

reaction | equation | compartment | EC | gene rule | PMID
4-(2-carboxyphenyl)-4-oxobutanoyl-CoA dehydratase (cyclizing) | H2O + 1,4-dihydroxy-2-naphthoyl-CoA(4-) <=> H(+) + 4-(2'-carboxyphenyl)-4-oxobutyryl-CoA | intracellular | 4.1.3.36 | SA0898 | -
O-Succinylbenzoate:CoA ligase (AMP-forming) | diphosphate(3-) + AMP + 4-(2'-carboxyphenyl)-4-oxobutyryl-CoA <=> CoA + 2-succinatobenzoate + ATP | intracellular | 6.2.1.26 | SA1615 | -
(1R,6R)-6-hydroxy-2-succinylcyclohexa-2,4-diene-1-carboxylate hydrolyase (2-succinylbenzoate-forming) | 2-succinatobenzoate + H2O <=> (1R,6R)-2-(3-carboxylatopropanoyl)-6-hydroxycyclohexa-2,4-diene-1-carboxylate | intracellular | 4.2.1.113 | SA1614 | -
2-succinyl-6-hydroxy-2,4-cyclohexadiene-1-carboxylate synthase | (1R,6R)-2-(3-carboxylatopropanoyl)-6-hydroxycyclohexa-2,4-diene-1-carboxylate + pyruvate <=> 2-succinyl-5-enolpyruvyl-6-hydroxy-3-cyclohexene-1-carboxylate | intracellular | 4.2.99.20 | SA0897 | -
2-succinyl-5-enolpyruvyl-6-hydroxy-3-cyclohexene-1-carboxylate synthase | H(+) + 2-oxoglutarate + isochorismate(2-) <=> CO(2) + 2-succinyl-5-enolpyruvyl-6-hydroxy-3-cyclohexene-1-carboxylate | intracellular | 2.2.1.9 | SA0896 | -
all-trans-polyprenyl diphosphate:1,4-dihydroxy-2-naphthoate polyprenyltransferase | 1,4-dihydroxy-2-naphthoate + all-trans-Octaprenyl diphosphate <=> diphosphate(3-) + CO(2) + 2-Demethylmenaquinone | intracellular | 2.5.1.74 | SA0894 | -
S-adenosyl-L-methione:demethylmenaquinone methyltransferase | H(+) + S-adenosyl-L-homocysteine + Menaquinone <=> S-adenosyl-L-methionine + 2-Demethylmenaquinone | intracellular | 2.1.1.163 | SA1303 | -
R06859 | H(+) + Phylloquinone + S-adenosyl-L-homocysteine <=> S-adenosyl-L-methionine + demethylphylloquinone | intracellular | 2.1.1.163 | SA1303 | -
R06858 | 1,4-dihydroxy-2-naphthoate + Phytyl diphosphate <=> diphosphate(3-) + CO(2) + demethylphylloquinone | intracellular | 2.5.1.- | SA0894 | -
R08774 | S-adenosyl-L-homocysteine + 2-Polyprenyl-3-methyl-6-methoxy-1,4-benzoquinone <=> S-adenosyl-L-methionine + 2-Polyprenyl-6-methoxy-1,4-benzoquinone | intracellular | 2.1.1.201 | SA1303 | -
methyltransferase | H(+) + S-adenosyl-L-homocysteine + 2-Octaprenyl-3-methyl-6-methoxy-1,4-benzoquinone <=> S-adenosyl-L-methionine + 6-methoxy-2-octaprenyl-1,4-benzoquinone | intracellular | 2.1.1.163, 2.1.1.201 | SA1303 | -
chorismate hydroxymutase | chorismate(2-) <=> isochorismate(2-) | intracellular | 5.4.4.2, 5.4.99.6 | SA0895 | -
L-tyrosine:2-oxoglutarate aminotransferase | 2-oxoglutarate + L-tyrosine zwitterion <=> 3-(4-hydroxyphenyl)pyruvate + L-glutamate | intracellular | 2.6.1.1, 2.6.1.5, 2.6.1.57, 2.6.1.9 | SA0679 or SA2469 | -